Folate biosynthesis in Acinetobacter baumannii strain 470.1866
Subsystem of iCN718 strain model 470.1866, a genome-scale metabolic model of Acinetobacter baumannii strain 470.1866. It holds 14 reactions and 16 genes.

1. GTP cyclohydrolase I (GTPCI), EC 3.5.4.16
   GTP C10H12N5O14P3 + H2O => 2-Amino-4-hydroxy-6-(erythro-1,2,3-trihydroxypropyl)dihydropteridine triphosphate + Formate + H+  (cytosol)
   Genes: ABAYE1113

2. 6-pyruvoyltetrahydropterin synthase (PTHPS), EC 4.2.3.12
   2-Amino-4-hydroxy-6-(erythro-1,2,3-trihydroxypropyl)dihydropteridine triphosphate => 6-Pyruvoyl-5,6,7,8-tetrahydropterin + Inorganic triphosphate  (cytosol)
   Genes: ABAYE2067

3. Alkaline phosphatase  Dihydroneopterin (AKP1), EC 3.1.3.1
   2-Amino-4-hydroxy-6-(erythro-1,2,3-trihydroxypropyl)dihydropteridine triphosphate + 3 H2O <=> Dihydroneopterin + 2 H+ + 3 Phosphate  (cytosol)
   Genes: ABAYE0811

4. Dihydroneopterin aldolase (DHNPA_1)
   Dihydroneopterin <=> 2 Amino 4 hydroxy 6 hydroxymethyl 7 8 dihydropteridine C7H9N5O2 + Glycolaldehyde  (cytosol)
   Genes: ABAYE1417

5. 2-amino-4-hydroxy-6-hydroxymethyldihydropteridine diphosphokinase (HPPK)
   2 Amino 4 hydroxy 6 hydroxymethyl 7 8 dihydropteridine C7H9N5O2 + ATP C10H12N5O13P3 => 2 Amino 4 hydroxy 6 hydroxymethyl 7 8 dihydropteridine diphosphate C7H8N5O8P2 + AMP C10H12N5O7P + H+  (cytosol)
   Genes: ABAYE1418 or ABAYE3176

6. DHPSSS
   2 Amino 4 hydroxy 6 hydroxymethyl 7 8 dihydropteridine diphosphate C7H8N5O8P2 + 4-Aminobenzoate => Dihydropteroate  (cytosol)
   Genes: ABAYE0807 or ABAYE3568 or ABAYE3612 or ABAYE3616

7. Dihydrofolate synthase (DHFS), EC 6.3.2.12, 6.3.2.17
   ATP C10H12N5O13P3 + Dihydropteroate + L-Glutamate => ADP C10H12N5O10P2 + 7,8-Dihydrofolate + H+ + Phosphate  (cytosol)
   Genes: ABAYE0615

8. Dihydropteroate synthase (DHPS)
   2 Amino 4 hydroxy 6 hydroxymethyl 7 8 dihydropteridine C7H9N5O2 + 4-Aminobenzoate => Dihydropteroate + H2O  (cytosol)
   Genes: ABAYE0807 or ABAYE3568 or ABAYE3612 or ABAYE3616

9. Dihydroneopterin monophosphate dephosphorylase (DNMPPA), EC 3.6.1, 3.6.1.-
   Dihydroneopterin monophosphate + H2O => Dihydroneopterin + Phosphate  (cytosol)
   Genes: ABAYE3429

10. 4-amino-4-deoxychorismate synthase (ADCS), EC 2.6.1.85
   Chorismate + L-Glutamine => 4-amino-4-deoxychorismate + L-Glutamate  (cytosol)
   Genes: ABAYE0931

11. 4-aminobenzoate synthase (ADCL), EC 4.1.3.38
   4-amino-4-deoxychorismate => 4-Aminobenzoate + H+ + Pyruvate  (cytosol)
   Genes: ABAYE3129

12. Dihydrofolate:NAD+ oxidoreductase (DHFOR), EC 1.5.1.3
   Folate + H+ + NADH => 7,8-Dihydrofolate + NAD+  (cytosol)
   Genes: ABAYE3315 or ABAYE3644

13. 5,6,7,8-Tetrahydrofolate:NAD+ oxidoreductase (THFOR1), EC 1.5.1.3
   Folate + 2 H+ + 2 NADH => 2 NAD+ + 5,6,7,8-Tetrahydrofolate  (cytosol)
   Genes: ABAYE3315 or ABAYE3644

14. 5,6,7,8-Tetrahydrofolate:NADP+ oxidoreductase (THFOR2), EC 1.5.1.3
   Folate + 2 H+ + 2 NADPH => 2 NADP+ + 5,6,7,8-Tetrahydrofolate  (cytosol)
   Genes: ABAYE3315 or ABAYE3644

Genes: ABAYE1113, ABAYE3429, ABAYE1417, ABAYE1418, ABAYE3176, ABAYE3129, ABAYE0931, ABAYE0807, ABAYE3568, ABAYE3612, ABAYE3616, ABAYE0615, ABAYE3315, ABAYE3644, ABAYE2067, ABAYE0811